Transport Inner Membrane in an organism or community that the file does not name
Subsystem of 133 (SBRG/bigg_models), a genome-scale metabolic model of an organism or community that the file does not name. It holds 5 reactions and 2 genes.

1. Tartrate facilitated transport periplasm (TARTRtpp)
   L-tartrate [periplasm] <-> L-tartrate [cytosol]

2. Aminoimidazole riboside facilitated transport periplasm (AIRStpp)
   Aminoimidazole-riboside [periplasm] <-> Aminoimidazole-riboside [cytosol]

3. L cystine uptake via ABC system periplasm (CYSIabcpp), EC 3.6.3.21
   ATP [cytosol] + L-Cystine [periplasm] + H2O [cytosol] -> Phosphate [cytosol] + ADP [cytosol] + H+ [cytosol] + L-Cystine [cytosol]

4. Oxaloacetate transport via proton symport 2 H  periplasm (OAAt2_2pp)
   Oxaloacetate [periplasm] + 2 H+ [periplasm] -> 2 H+ [cytosol] + Oxaloacetate [cytosol]
   Genes: ECH74115_4892

5. 4 hydroxyphenylacetate transport in via proton symport periplasm (4HOXPACt2pp)
   4-Hydroxyphenylacetate [periplasm] + H+ [periplasm] -> 4-Hydroxyphenylacetate [cytosol] + H+ [cytosol]
   Genes: ECH74115_3387

Genes: ECH74115_4892, ECH74115_3387